One subsystem of EMBL GEMs Selenomonas ruminantium AB3002, a genome-scale metabolic model of Selenomonas ruminantium AB3002: 4 reactions.
The model file names no subsystems; reactions are grouped by the subsystem or pathway that their identifiers have in BiGG, VMH, KEGG or MetaCyc, so a group may be only a fragment of its pathway.

1. Benzoate CoA ligase, EC 6.2.1.25
   ATP + CoA + 4 H+ + Benzoate → AMP + Diphosphate + Benzoyl-CoA  (cytosol)

2. Benzoylsuccinyl-CoA thiolase
   CoA + 4 H+ + O-Succinylbenzoyl-CoA ⇌ Succinyl-CoA + Benzoyl-CoA  (cytosol)

3. P-cresol transport vis diffusion (extra-organism to periplasm)
   P-Cresol [periplasm] ⇌ P-Cresol [extracellular space]

4. P-cresol methylhydroxylase (membrane bound, enzyme)
   H2O + P-Cresol + 2 Periplasmic cytochromes c type oxidized → 2 H+ + 4-Hydroxy-benzyl alcohol + 2 Periplasmic cytochromes c type - reduced  (periplasm)

Subsystem: Aromatic Compound degradation